sucrose degradation V (sucrose alpha-glucosidase) in Brevundimonas naejangsanensis
Subsystem of Brevundimonas-naejangsanensis (paromita98/RECONSTRUCTION-OF-GENOME-SCALE-METABOLIC-MODEL), a genome-scale metabolic model of Brevundimonas naejangsanensis. It holds 10 reactions and 3 genes.

1. sucrose glucohydrolase, EC 3.2.1.20
   H2O + Sucrose => D-Glucose + D-Fructose  (cytosol)
   Genes: NZ_CP032707_1_1658347_1656833

2. ATP:D-fructose 1-phosphotransferase, EC 2.7.1.3
   ATP + D-Fructose => H+ + ADP + D-fructose-1-phosphate  (cytosol)

3. D-Fructose 1-phosphate D-glyceraldehyde-3-phosphate-lyase, EC 4.1.2.13, 4.1.2.7
   D-fructose-1-phosphate <=> Glycerone-phosphate + D-Glyceraldehyde  (cytosol)

4. D-glyceraldehyde-3-phosphate aldose-ketose-isomerase, EC 5.3.1.1
   Glyceraldehyde3-phosphate <=> Glycerone-phosphate  (cytosol)
   Genes: NZ_CP032707_1_2835599_2834871 or NZ_CP032707_1_2853729_2853064

5. D-fructose-1,6-bisphosphate D-glyceraldehyde-3-phosphate-lyase (glycerone-phosphate-forming), EC 4.1.2.13, 4.1.2.7
   D-fructose-1,6-bisphosphate <=> Glycerone-phosphate + Glyceraldehyde3-phosphate  (cytosol)

6. Sedoheptulose 1,7-bisphosphate D-glyceraldehyde-3-phosphate-lyase, EC 4.1.2.13, 4.1.2.7
   Sedoheptulose 1,7-bisphosphate <=> Glycerone-phosphate + D-Erythrose4-phosphate  (cytosol)

7. beta-D-fructose-1,6-bisphosphate D-glyceraldehyde-3-phosphate-lyase (glycerone-phosphate-forming), EC 4.1.2.13, 4.1.2.7
   1,6-di-O-phosphonato-beta-D-fructofuranose <=> Glycerone-phosphate + Glyceraldehyde3-phosphate  (cytosol)

8. ATP:D-glyceraldehyde 3-phosphotransferase, EC 2.7.1.28
   ATP + D-Glyceraldehyde => H+ + ADP + Glyceraldehyde3-phosphate  (cytosol)

9. ATP:sedoheptulose 1-phosphotransferase, EC 2.7.1.3
   ATP + Volemulose => ADP + Sedoheptulose 1-phosphate  (cytosol)

10. ATP:sedoheptulose 1-phosphotransferase, EC 2.7.1.3
   ATP + beta-D-Sedoheptulose => ADP + Sedoheptulose 1-phosphate  (cytosol)